One subsystem of GCA_001314995.1 (dienerlab/2026_strain_course), a genome-scale metabolic model of an organism or community that the file does not name: 11 reactions and 7 genes.

- Phosphoenolpyruvate + UDP-N-acetylglucosamine → Phosphate + UDP-N-acetylglucosamine enolpyruvate in the cytosol. Phosphoenolpyruvate:UDP-N-acetyl-D-glucosamine 1-carboxyvinyl-transferase (EC 2.5.1.7), encoded by CP012938_1_1928.
- H+ + NADH + UDP-N-acetylglucosamine enolpyruvate → NAD + UDP-MurNAc in the cytosol. UDP-N-acetylmuramate:NADP+ oxidoreductase (EC 1.3.1.98), encoded by CP012938_1_1376.
- ATP + L-Alanine + UDP-MurNAc → H+ + ADP + Phosphate + UDP-N-acetylmuramoyl-L-alanine in the cytosol. UDP-N-acetylmuramate:L-alanine ligase (ADP-forming) (EC 6.3.2.8), encoded by CP012938_1_3520.
- ATP + D-Glutamate + UDP-N-acetylmuramoyl-L-alanine → H+ + ADP + Phosphate + UDP-N-acetylmuramoyl-L-alanyl-D-glutamate in the cytosol. UDP-N-acetylmuramoyl-L-alanine:D-glutamate ligase(ADP-forming) (EC 6.3.2.9), encoded by CP012938_1_3523.
- ATP + L-Lysine + UDP-N-acetylmuramoyl-L-alanyl-D-glutamate → H+ + ADP + Phosphate + UDP-N-acetylmuramoyl-L-alanyl-D-glutamyl-L-lysine in the cytosol. UDP-N-acetylmuramoyl-L-alanyl-D-glutamate:L-lysine gamma-ligase (ADP-forming) (EC 6.3.2.7), encoded by CP012938_1_3525.
- ATP + Ala-Ala + UDP-N-acetylmuramoyl-L-alanyl-D-glutamyl-L-lysine → H+ + ADP + Phosphate + UDP-N-acetylmuramoyl-L-alanyl-D-glutamyl-L-lysyl-D-alanyl-D-alanine in the cytosol. UDP-N-acetylmuramoyl-L-alanyl-D-glutamyl-L-lysine:alanyl-D-alanine ligase (ADP-forming) (EC 6.3.2.10), encoded by CP012938_1_3706.
- ATP + L-Lysine + UDP-N-acetylmuramoyl-L-alanyl-D-glutamate → H+ + ADP + Phosphate + UDP-N-acetylmuramoyl-L-alanyl-gamma-D-glutamyl-L-lysine in the cytosol. UDP-N-acetylmuramoyl-L-alanyl-D-glutamate:L-lysine ligase (EC 6.3.2.7), encoded by CP012938_1_3525.
- ATP + Ala-Ala + UDP-N-acetylmuramoyl-L-alanyl-gamma-D-glutamyl-L-lysine → H+ + ADP + Phosphate + UDPMurAc(oyl-L-Ala-D-gamma-Glu-L-Lys-D-Ala-D-Ala) in the cytosol. UDP-N-acetylmuramoyl-L-alanyl-D-glutamyl-L-lysine:alanyl-D-alanine (EC 6.3.2.10), encoded by CP012938_1_3706.
- H+ + NADPH + UDP-N-acetylglucosamine enolpyruvate → NADP + UDP-MurNAc in the cytosol. UDP-N-acetylmuramate:NADP+ oxidoreductase (EC 1.3.1.98), encoded by CP012938_1_1376.
- ATP + 2 D-Alanine → H+ + ADP + Phosphate + Ala-Ala in the cytosol. D-AlanineD-Alanine ligase (ADP-forming) (EC 6.3.2.4), encoded by CP012938_1_3754.
- ATP + Ala-Ala + UDP-N-acetylmuramoyl-L-alanyl-D-gamma-glutamyl-meso-2-6-diaminopimelate → H+ + ADP + Phosphate + UDP-N-acetylmuramoyl-L-alanyl-D-glutamyl-6-carboxy-L-lysyl-D-alanyl- D-alanine in the cytosol. UDP-N-acetylmuramoyl-L-alanyl-D-glutamyl-meso-2,6-diaminoheptanedioate:D-alanyl-D-alanine ligase(ADP-forming) (EC 6.3.2.10), encoded by CP012938_1_3706.

Genes: CP012938_1_1928, CP012938_1_3754, CP012938_1_3523, CP012938_1_3525, CP012938_1_1376, CP012938_1_3520, CP012938_1_3706

Subsystem: UDP-N-acetylmuramoyl-pentapeptide biosynthesis II (lysine-containing)